Citrate cycle (TCA cycle) in Anaplasma centrale str. Israel
Subsystem of KBase model GCF_000024505.1, a genome-scale metabolic model of Anaplasma centrale str. Israel. It holds 10 reactions and 9 genes.
The model file names no subsystems; reactions are grouped by the subsystem or pathway that their identifiers have in BiGG, VMH, KEGG or MetaCyc, so a group may be only a fragment of its pathway.

reaction | equation | compartment | EC | gene rule | PMID
(S)-malate:NAD+ oxidoreductase | NAD + L-Malate ⇌ NADH + Oxaloacetate + H+ | cytosol | 1.1.1.299, 1.1.1.37 | ACIS_RS03105 | -
acetyl-CoA:oxaloacetate C-acetyltransferase (thioester-hydrolysing) | H2O + Acetyl-CoA + Oxaloacetate → CoA + H+ + Citrate | cytosol | 2.3.3.1, 2.3.3.16, 2.3.3.3 | ACIS_RS00880 | -
citrate hydro-lyase (cis-aconitate-forming) | Citrate ⇌ H2O + cis-Aconitate | cytosol | 4.2.1.3, 4.2.1.4 | ACIS_RS01365 | -
isocitrate hydro-lyase (cis-aconitate-forming) | Isocitrate ⇌ H2O + cis-Aconitate | cytosol | 4.2.1.3 | ACIS_RS01365 | -
Succinate:CoA ligase (ADP-forming) | ATP + CoA + Succinate ⇌ ADP + Phosphate + Succinyl-CoA | cytosol | 6.2.1.5 | ACIS_RS04415 and ACIS_RS04410 | -
succinyl-CoA:enzyme N6-(dihydrolipoyl)lysine S-succinyltransferase | Succinyl-CoA + Dihydrolipoamide ⇌ CoA + S-Succinyldihydrolipoamide | cytosol | 2.3.1.61 | ACIS_RS01200 | -
3-Carboxy-1-hydroxypropyl-ThPP:lipoamde | Lipoamide + 3-Carboxy-1-hydroxypropyl-ThPP ⇌ TPP + S-Succinyldihydrolipoamide | cytosol | 1.2.4.2 | ACIS_RS03730 | -
2-Oxoglutarate:Thiamin diphosphate 2-oxidoreductase(decarboxylating | 2-Oxoglutarate + TPP + H+ → CO2 + 3-Carboxy-1-hydroxypropyl-ThPP | cytosol | 1.2.4.2 | ACIS_RS03730 | -
Isocitrate:NAD+ oxidoreductase (decarboxylating) | NAD + Isocitrate → NADH + CO2 + 2-Oxoglutarate | cytosol | 1.1.1.286, 1.1.1.41 | ACIS_RS01020 | -
(S)-malate hydro-lyase (fumarate-forming) | L-Malate ⇌ H2O + Fumarate | cytosol | 4.2.1.2 | ACIS_RS01685 | -

Genes: ACIS_RS03730, ACIS_RS01200, ACIS_RS03105, ACIS_RS04415, ACIS_RS04410, ACIS_RS01020, ACIS_RS01685, ACIS_RS01365, ACIS_RS00880